Transport, Lysosomal in an organism or community that the file does not name
Subsystem of tmpcompute (MatheusAmorim7/PhysiCellHepatocito), a genome-scale metabolic model of an organism or community that the file does not name. It holds 12 reactions.
The model file names no subsystems; reactions are grouped by the subsystem or pathway that their identifiers have in BiGG, VMH, KEGG or MetaCyc, so a group may be only a fragment of its pathway.

Boundary reactions, cyto, both ways: Arachidonate(c); Palmitate(c); Stearate(c); Linoleate(c); Cholesterol(c); Histidine(c); Pi(c); gamma-Linolenate(c); Oleate(c); Palmitolate(c); Linolenate(c); Dihomo-gamma-linolenate(c).